A KEGG organism pathway
Organism: Anoxybacillus sp. B2M1 (Prokaryotes > Bacteria > Bacilli > Anoxybacillus)
Derived from the reference map by orthology, which does not show that the pathway is active here.

Reaction sequence 1:
1. Palmitoyl-CoA => trans-Hexadec-2-enoyl-CoA. Palmitoyl-CoA + FAD <=> trans-Hexadec-2-enoyl-CoA + FADH2 (R01279, EC 1.3.8.7). Catalysed by acyl-CoA dehydrogenase: GFC28_1117.
2. trans-Hexadec-2-enoyl-CoA <=> (S)-3-Hydroxyhexadecanoyl-CoA. (S)-3-Hydroxyhexadecanoyl-CoA <=> trans-Hexadec-2-enoyl-CoA + H2O (R04738, EC 4.2.1.17). Catalysed by enoyl-CoA hydratase: GFC28_417; enoyl-CoA hydratase: GFC28_3458.
3. (S)-3-Hydroxyhexadecanoyl-CoA <=> 3-Oxopalmitoyl-CoA. (S)-3-Hydroxyhexadecanoyl-CoA + NAD+ <=> 3-Oxopalmitoyl-CoA + NADH + H+ (R04737, EC 1.1.1.35). Catalysed by 3-hydroxyacyl-CoA dehydrogenase: GFC28_3154.
4. 3-Oxopalmitoyl-CoA <=> Tetradecanoyl-CoA + Acetyl-CoA. Tetradecanoyl-CoA + Acetyl-CoA <=> CoA + 3-Oxopalmitoyl-CoA (R03991, EC 2.3.1.16). Catalysed by acetyl-CoA acyltransferase: GFC28_1113, GFC28_3155.
5. Tetradecanoyl-CoA => trans-Tetradec-2-enoyl-CoA. Tetradecanoyl-CoA + FAD <=> trans-Tetradec-2-enoyl-CoA + FADH2 (R03990, EC 1.3.8.7). Catalysed by acyl-CoA dehydrogenase: GFC28_1117.
6. trans-Tetradec-2-enoyl-CoA <=> (S)-3-Hydroxytetradecanoyl-CoA. (S)-3-Hydroxytetradecanoyl-CoA <=> trans-Tetradec-2-enoyl-CoA + H2O (R04740, EC 4.2.1.17). Catalysed by enoyl-CoA hydratase: GFC28_417; enoyl-CoA hydratase: GFC28_3458.
7. (S)-3-Hydroxytetradecanoyl-CoA <=> 3-Oxotetradecanoyl-CoA. (S)-3-Hydroxytetradecanoyl-CoA + NAD+ <=> 3-Oxotetradecanoyl-CoA + NADH (R04739, EC 1.1.1.35). Catalysed by 3-hydroxyacyl-CoA dehydrogenase: GFC28_3154.
8. 3-Oxotetradecanoyl-CoA <=> Lauroyl-CoA + Acetyl-CoA. Lauroyl-CoA + Acetyl-CoA <=> CoA + 3-Oxotetradecanoyl-CoA (R03858, EC 2.3.1.16). Catalysed by acetyl-CoA acyltransferase: GFC28_1113, GFC28_3155.
9. Lauroyl-CoA => 2-trans-Dodecenoyl-CoA. Lauroyl-CoA + FAD <=> 2-trans-Dodecenoyl-CoA + FADH2 (R03857, EC 1.3.8.7). Catalysed by acyl-CoA dehydrogenase: GFC28_1117.
10. 2-trans-Dodecenoyl-CoA <=> (S)-3-Hydroxydodecanoyl-CoA. (S)-3-Hydroxydodecanoyl-CoA <=> 2-trans-Dodecenoyl-CoA + H2O (R04170, EC 4.2.1.17). Catalysed by enoyl-CoA hydratase: GFC28_417; enoyl-CoA hydratase: GFC28_3458.
11. (S)-3-Hydroxydodecanoyl-CoA <=> 3-Oxododecanoyl-CoA. (S)-3-Hydroxydodecanoyl-CoA + NAD+ <=> 3-Oxododecanoyl-CoA + NADH + H+ (R04741, EC 1.1.1.35). Catalysed by 3-hydroxyacyl-CoA dehydrogenase: GFC28_3154.
12. 3-Oxododecanoyl-CoA <=> Decanoyl-CoA + Acetyl-CoA. Decanoyl-CoA + Acetyl-CoA <=> CoA + 3-Oxododecanoyl-CoA (R04742, EC 2.3.1.16). Catalysed by acetyl-CoA acyltransferase: GFC28_1113, GFC28_3155.
13. Decanoyl-CoA => trans-Dec-2-enoyl-CoA. Decanoyl-CoA + FAD <=> trans-Dec-2-enoyl-CoA + FADH2 (R04754, EC 1.3.8.7). Catalysed by acyl-CoA dehydrogenase: GFC28_1117.
14. trans-Dec-2-enoyl-CoA <=> (S)-Hydroxydecanoyl-CoA. (S)-Hydroxydecanoyl-CoA <=> trans-Dec-2-enoyl-CoA + H2O (R04744, EC 4.2.1.17). Catalysed by enoyl-CoA hydratase: GFC28_417; enoyl-CoA hydratase: GFC28_3458.
15. (S)-Hydroxydecanoyl-CoA <=> 3-Oxodecanoyl-CoA. (S)-Hydroxydecanoyl-CoA + NAD+ <=> 3-Oxodecanoyl-CoA + NADH + H+ (R04743, EC 1.1.1.35). Catalysed by 3-hydroxyacyl-CoA dehydrogenase: GFC28_3154.
16. 3-Oxodecanoyl-CoA <=> Octanoyl-CoA + Acetyl-CoA. Octanoyl-CoA + Acetyl-CoA <=> CoA + 3-Oxodecanoyl-CoA (R03778, EC 2.3.1.16). Catalysed by acetyl-CoA acyltransferase: GFC28_1113, GFC28_3155.
17. Octanoyl-CoA => trans-Oct-2-enoyl-CoA. Octanoyl-CoA + FAD <=> trans-Oct-2-enoyl-CoA + FADH2 (R03777, EC 1.3.8.7). Catalysed by acyl-CoA dehydrogenase: GFC28_1117.
18. trans-Oct-2-enoyl-CoA <=> (S)-3-Hydroxyoctanoyl-CoA. (S)-3-Hydroxyoctanoyl-CoA <=> trans-Oct-2-enoyl-CoA + H2O (R04746, EC 4.2.1.17). Catalysed by enoyl-CoA hydratase: GFC28_417; enoyl-CoA hydratase: GFC28_3458.
19. (S)-3-Hydroxyoctanoyl-CoA <=> 3-Oxooctanoyl-CoA. (S)-3-Hydroxyoctanoyl-CoA + NAD+ <=> 3-Oxooctanoyl-CoA + NADH + H+ (R04745, EC 1.1.1.35). Catalysed by 3-hydroxyacyl-CoA dehydrogenase: GFC28_3154.
20. 3-Oxooctanoyl-CoA <=> Hexanoyl-CoA + Acetyl-CoA. Hexanoyl-CoA + Acetyl-CoA <=> CoA + 3-Oxooctanoyl-CoA (R04747, EC 2.3.1.16). Catalysed by acetyl-CoA acyltransferase: GFC28_1113, GFC28_3155.
21. Hexanoyl-CoA => trans-Hex-2-enoyl-CoA. Hexanoyl-CoA + FAD <=> trans-Hex-2-enoyl-CoA + FADH2 (R04751, EC 1.3.8.1, 1.3.8.7). Catalysed by butyryl-CoA dehydrogenase: GFC28_2786; acyl-CoA dehydrogenase: GFC28_1117.
22. trans-Hex-2-enoyl-CoA <=> (S)-Hydroxyhexanoyl-CoA. (S)-Hydroxyhexanoyl-CoA <=> trans-Hex-2-enoyl-CoA + H2O (R04749, EC 4.2.1.17). Catalysed by enoyl-CoA hydratase: GFC28_417.
23. (S)-Hydroxyhexanoyl-CoA <=> 3-Oxohexanoyl-CoA. (S)-Hydroxyhexanoyl-CoA + NAD+ <=> 3-Oxohexanoyl-CoA + NADH + H+ (R04748, EC 1.1.1.35). Catalysed by 3-hydroxyacyl-CoA dehydrogenase: GFC28_3154.
24. 3-Oxohexanoyl-CoA <=> Butanoyl-CoA + Acetyl-CoA. Acetyl-CoA + Butanoyl-CoA <=> CoA + 3-Oxohexanoyl-CoA (R01177, EC 2.3.1.16, 2.3.1.9). Catalysed by acetyl-CoA C-acetyltransferase: GFC28_2783; acetyl-CoA acyltransferase: GFC28_1113, GFC28_3155.
25. Butanoyl-CoA => Crotonoyl-CoA. Butanoyl-CoA + FAD <=> FADH2 + Crotonoyl-CoA (R01175, EC 1.3.8.1, 1.3.8.7). Catalysed by butyryl-CoA dehydrogenase: GFC28_2786; acyl-CoA dehydrogenase: GFC28_1117.
26. Crotonoyl-CoA <=> (S)-3-Hydroxybutanoyl-CoA. (S)-3-Hydroxybutanoyl-CoA <=> Crotonoyl-CoA + H2O (R03026, EC 4.2.1.17). Catalysed by enoyl-CoA hydratase: GFC28_417; enoyl-CoA hydratase: GFC28_3458.
27. (S)-3-Hydroxybutanoyl-CoA <=> Acetoacetyl-CoA. (S)-3-Hydroxybutanoyl-CoA + NAD+ <=> Acetoacetyl-CoA + NADH + H+ (R01975, EC 1.1.1.35). Catalysed by 3-hydroxyacyl-CoA dehydrogenase: GFC28_3154.
28. Acetoacetyl-CoA <=> Acetyl-CoA. 2 Acetyl-CoA <=> CoA + Acetoacetyl-CoA (R00238, EC 2.3.1.16, 2.3.1.9). Catalysed by acetyl-CoA C-acetyltransferase: GFC28_2783; acetyl-CoA acyltransferase: GFC28_1113, GFC28_3155.

Further reactions:
* Hexadecanoic acid <=> Palmitoyl-CoA. ATP + Hexadecanoic acid + CoA <=> AMP + Palmitoyl-CoA + Diphosphate (R01280, EC 6.2.1.3). Catalysed by long-chain-fatty-acid---CoA ligase: GFC28_1886, GFC28_3456.
* Primary alcohol <=> Aldehyde. Primary alcohol + NAD+ <=> Aldehyde + NADH + H+ (R00623, EC 1.1.1.1). Catalysed by S-(hydroxymethyl)glutathione dehydrogenase / alcohol dehydrogenase: GFC28_1495; alcohol dehydrogenase, propanol-preferring: adh (GFC28_2805).
* Aldehyde <=> Fatty acid. Aldehyde + NAD+ + H2O <=> Fatty acid + NADH + H+ (R00631, EC 1.2.1.3). Catalysed by aldehyde dehydrogenase (NAD+): GFC28_2804, GFC28_419.

This pathway is Fatty acid degradation - Anoxybacillus sp. B2M1.
KEGG pathway anm00071
Class: Metabolism > Lipid metabolism

Modules complete in this genome:
* beta-Oxidation, acyl-CoA synthesis (M00086)
* beta-Oxidation (M00087)
